lista-GEM (LabFisUFV/lista-GEM): genome-scale metabolic model of an organism or community that the file does not name
File lista-GEM.mat in the GitHub repository LabFisUFV/lista-GEM.

The model has 2844 reactions, 2338 metabolites and 934 genes. Metabolites by compartment: cytoplasm 687, mitochondrion 322, endoplasmic reticulum membrane 244, extracellular 161, mitochondrial membrane 138, lipid particle 135, peroxisome 129, endoplasmic reticulum 121, cell envelope 108, vacuolar membrane 82, nucleus 75, Golgi 53, Golgi membrane 47, vacuole 36.
The model file names no subsystems; reactions are grouped by the subsystem or pathway that their identifiers have in BiGG, VMH, KEGG or MetaCyc, so a group may be only a fragment of its pathway.

Subsystems (reactions, genes):
- Transport: 958, 207
- Reactions with no subsystem: 808, 205
- Biosynthesis of secondary metabolites: 374, 234
- Biosynthesis of antibiotics: 268, 200
- Exchange and demand reactions: 156, 0
- Biosynthesis of amino acids: 138, 110
- Carbon metabolism: 93, 91
- Purine metabolism: 85, 50
- Fatty acid metabolism: 76, 19
- Sphingolipid metabolism: 75, 9
- Pyrimidine metabolism: 72, 25
- Biosynthesis of unsaturated fatty acids: 69, 12
- Gluconeogenesis: 64, 56
- Glycolysis: 64, 56
- Fatty acid degradation: 60, 18
- Fatty acid degradation (mitochondrial): 60, 12
- 2-Oxocarboxylic acid metabolism: 54, 32
- Peroxisome: 52, 18
- Cysteine and methionine metabolism: 49, 32
- Valine, leucine and isoleucine degradation: 43, 25
- Pyruvate metabolism: 39, 48
- Terpenoid backbone biosynthesis: 35, 16
- Fatty acid elongation: 35, 8
- Tyrosine metabolism: 33, 17
- Glycine, serine and threonine metabolism: 33, 36
- Aminoacyl-tRNA biosynthesis: 33, 32
- Phenylalanine, tyrosine and tryptophan biosynthesis: 32, 20
- Steroid biosynthesis: 32, 19
- Alanine, aspartate and glutamate metabolism: 29, 30
- Arginine and proline metabolism: 28, 20
- Glyoxylate and dicarboxylate metabolism: 27, 28
- Citrate cycle (TCA cycle): 25, 27
- Pantothenate and CoA biosynthesis: 24, 15
- Tryptophan metabolism: 24, 24
- Nicotinate and nicotinamide metabolism: 24, 19
- Valine, leucine and isoleucine biosynthesis: 22, 12
- Pentose phosphate pathway: 22, 22
- Arginine biosynthesis: 22, 16
- One carbon pool by folate: 21, 13
- Amino sugar and nucleotide sugar metabolism: 21, 25
- Histidine metabolism: 20, 15
- Glutathione metabolism: 20, 18
- Starch and sucrose metabolism: 19, 38
- Fructose and mannose metabolism: 19, 32
- Phenylalanine metabolism: 18, 14
- Lysine degradation: 18, 21
- Pentose and glucuronate interconversions: 18, 38
- Lysine biosynthesis: 16, 19
- Propanoate metabolism: 16, 30
- beta-Alanine metabolism: 16, 15
- Glycerolipid metabolism: 16, 32
- Porphyrin and chlorophyll metabolism: 14, 14
- Galactose metabolism: 14, 27
- Thiamine metabolism: 13, 7
- Riboflavin metabolism: 12, 9
- Folate biosynthesis: 12, 8
- Sulfur metabolism: 12, 21
- Butanoate metabolism: 10, 18
- Selenocompound metabolism: 10, 10
- Oxidative phosphorylation: 9, 15
- Vitamin B6 metabolism: 8, 4
- Alkane metabolism: 8, 7
- Transport between c and erm: 8, 0
- Transport between c and ce: 8, 0
- Glycerophospholipid metabolism: 7, 5
- MAPK signaling pathway - yeast: 6, 17
- Autophagy - yeast: 6, 3
- Ubiquinone and other terpenoid-quinone biosynthesis: 5, 4
- Glycosylphosphatidylinositol (GPI)-anchor biosynthesis: 5, 6
- Meiosis - yeast: 5, 13
- Synthesis and degradation of ketone bodies: 4, 5
- Fatty acid biosynthesis: 4, 6
- Biotin metabolism: 4, 4
- Longevity regulating pathway - multiple species: 4, 6
- Nitrogen metabolism: 4, 4
- Rhamnose catabolism: 4, 8
- C5-Branched dibasic acid metabolism: 3, 4
- Monobactam biosynthesis: 3, 4
- N-Glycan biosynthesis: 3, 3
- RNA degradation: 3, 2
- Inositol phosphate metabolism: 3, 5
- Sesquiterpenoid and triterpenoid biosynthesis: 3, 2
- Transport, extracellular: 3, 12
- Atrazine degradation: 2, 3
- Other types of O-glycan biosynthesis: 2, 11
- Various types of N-glycan biosynthesis: 2, 9
- Carbapenem biosynthesis: 2, 2
- Taurine and hypotaurine metabolism: 2, 3
- Phosphonate and phosphinate metabolism: 2, 2
- Phagosome: 2, 0
- Mannose type O-glycan biosynthesis: 1, 3
- Phosphatidylinositol signaling system: 1, 1
- Fatty acid degradation (peroxisome): 1, 1
- Cell cycle - yeast: 1, 1
- Sulfur relay system: 1, 2
- 1.14.19.1: 1, 0
- Lactose catabolism: 1, 1
- Cellobiose catabolism: 1, 1

Biomass reaction biomass pseudoreaction: 129.7 ATP + 129.7 H2O + 0.00099 riboflavin + 0.02 sulphate + lipid + 1e-06 heme a + protein + carbohydrate + RNA + DNA => 129.7 ADP + 129.7 H+ + 129.7 phosphate + biomass